A KEGG organism pathway
Organism: Gordonia insulae (Prokaryotes > Bacteria > Actinomycetota > Gordonia) (part 1 of 3)
Genes are placed on KEGG's reference pathway by orthology. The organism may not use every step.

## Reaction sequence 1
1) Pyruvate <=> (S)-2-Acetolactate. (S)-2-Acetolactate + CO2 <=> 2 Pyruvate (R00226, EC 2.2.1.6). Catalysed by acetolactate synthase I/II/III large subunit: ilvB (D7316_00926), xsc_1 (D7316_01711), ilvG (D7316_01887), aruI (D7316_03936), ilvB1 (D7316_05460); acetolactate synthase I/III small subunit: ilvH (D7316_05461).
2) (S)-2-Acetolactate <=> 3-Hydroxy-3-methyl-2-oxobutanoic acid (R05071, EC 1.1.1.86). Catalysed by ketol-acid reductoisomerase: ilvC (D7316_05462).
3) 3-Hydroxy-3-methyl-2-oxobutanoic acid <=> (R)-2,3-Dihydroxy-3-methylbutanoate. (R)-2,3-Dihydroxy-3-methylbutanoate + NADP+ <=> 3-Hydroxy-3-methyl-2-oxobutanoic acid + NADPH + H+ (R04440, EC 1.1.1.86). Catalysed by ketol-acid reductoisomerase: ilvC.
* Alternative to steps 2-3: (S)-2-Acetolactate => (R)-2,3-Dihydroxy-3-methylbutanoate. (R)-2,3-Dihydroxy-3-methylbutanoate + NADP+ <=> (S)-2-Acetolactate + NADPH + H+ (R04439, EC 1.1.1.86). Catalysed by ketol-acid reductoisomerase: ilvC.
4) (R)-2,3-Dihydroxy-3-methylbutanoate <=> 3-Methyl-2-oxobutanoic acid. (R)-2,3-Dihydroxy-3-methylbutanoate <=> 3-Methyl-2-oxobutanoic acid + H2O (R04441, EC 4.2.1.9). Catalysed by dihydroxy-acid dehydratase: ilvD_1 (D7316_01183), ilvD_3 (D7316_05456).
5) 3-Methyl-2-oxobutanoic acid <=> L-Valine. L-Valine + 2-Oxoglutarate <=> 3-Methyl-2-oxobutanoic acid + L-Glutamate (R01214, EC 2.6.1.42). Catalysed by branched-chain amino acid aminotransferase: ilvE (D7316_00218).
6) New starting compound: 2-Oxobutanoate <=> (S)-2-Aceto-2-hydroxybutanoate. Pyruvate + 2-Oxobutanoate <=> (S)-2-Aceto-2-hydroxybutanoate + CO2 (R08648, EC 2.2.1.6). Catalysed by acetolactate synthase I/II/III large subunit: ilvB, xsc_1, ilvG, aruI, ilvB1; acetolactate synthase I/III small subunit: ilvH.
7) (S)-2-Aceto-2-hydroxybutanoate <=> (R)-3-Hydroxy-3-methyl-2-oxopentanoate (R05069, EC 1.1.1.86). Catalysed by ketol-acid reductoisomerase: ilvC.
8) (R)-3-Hydroxy-3-methyl-2-oxopentanoate <=> (R)-2,3-Dihydroxy-3-methylpentanoate. (R)-2,3-Dihydroxy-3-methylpentanoate + NADP+ <=> (R)-3-Hydroxy-3-methyl-2-oxopentanoate + NADPH + H+ (R05068, EC 1.1.1.86). Catalysed by ketol-acid reductoisomerase: ilvC.
9) (R)-2,3-Dihydroxy-3-methylpentanoate <=> (S)-3-Methyl-2-oxopentanoic acid. (R)-2,3-Dihydroxy-3-methylpentanoate <=> (S)-3-Methyl-2-oxopentanoic acid + H2O (R05070, EC 4.2.1.9). Catalysed by dihydroxy-acid dehydratase: ilvD_1, ilvD_3.
10) (S)-3-Methyl-2-oxopentanoic acid <=> L-Isoleucine. L-Isoleucine + 2-Oxoglutarate <=> (S)-3-Methyl-2-oxopentanoic acid + L-Glutamate (R02199, EC 2.6.1.42). Catalysed by branched-chain amino acid aminotransferase: ilvE.

## Reaction sequence 2
1) D-Glyceraldehyde 3-phosphate + Pyruvate <=> 1-Deoxy-D-xylulose 5-phosphate. Pyruvate + D-Glyceraldehyde 3-phosphate <=> 1-Deoxy-D-xylulose 5-phosphate + CO2 (R05636, EC 2.2.1.7). Catalysed by 1-deoxy-D-xylulose-5-phosphate synthase: dxs (D7316_00781).
2) 1-Deoxy-D-xylulose 5-phosphate <=> 2-C-Methyl-D-erythritol 4-phosphate. 2-C-Methyl-D-erythritol 4-phosphate + NADP+ <=> 1-Deoxy-D-xylulose 5-phosphate + NADPH + H+ (R05688, EC 1.1.1.267). Catalysed by 1-deoxy-D-xylulose-5-phosphate reductoisomerase: dxr (D7316_00635).
3) 2-C-Methyl-D-erythritol 4-phosphate <=> 4-(Cytidine 5'-diphospho)-2-C-methyl-D-erythritol. 2-C-Methyl-D-erythritol 4-phosphate + CTP <=> 4-(Cytidine 5'-diphospho)-2-C-methyl-D-erythritol + Diphosphate (R05633, EC 2.7.7.60). Catalysed by 2-C-methyl-D-erythritol 4-phosphate cytidylyltransferase: ispD (D7316_04557).
4) 4-(Cytidine 5'-diphospho)-2-C-methyl-D-erythritol <=> 2-Phospho-4-(cytidine 5'-diphospho)-2-C-methyl-D-erythritol. 4-(Cytidine 5'-diphospho)-2-C-methyl-D-erythritol + ATP <=> 2-Phospho-4-(cytidine 5'-diphospho)-2-C-methyl-D-erythritol + ADP (R05634, EC 2.7.1.148). Catalysed by 4-diphosphocytidyl-2-C-methyl-D-erythritol kinase: ispE (D7316_01753).
5) 2-Phospho-4-(cytidine 5'-diphospho)-2-C-methyl-D-erythritol <=> 2-C-Methyl-D-erythritol 2,4-cyclodiphosphate. 2-Phospho-4-(cytidine 5'-diphospho)-2-C-methyl-D-erythritol <=> 2-C-Methyl-D-erythritol 2,4-cyclodiphosphate + CMP (R05637, EC 4.6.1.12). Catalysed by 2-C-methyl-D-erythritol 2,4-cyclodiphosphate synthase: ispF (D7316_04558).
6) 2-C-Methyl-D-erythritol 2,4-cyclodiphosphate <=> 1-Hydroxy-2-methyl-2-butenyl 4-diphosphate. 2-C-Methyl-D-erythritol 2,4-cyclodiphosphate + 2 Reduced ferredoxin <=> 1-Hydroxy-2-methyl-2-butenyl 4-diphosphate + H2O + 2 Oxidized ferredoxin (R08689, EC 1.17.7.1). Catalysed by (E)-4-hydroxy-3-methylbut-2-enyl-diphosphate synthase: ispG (D7316_00637). Alternatively: 1-Hydroxy-2-methyl-2-butenyl 4-diphosphate + H2O + Oxidized flavodoxin <=> 2-C-Methyl-D-erythritol 2,4-cyclodiphosphate + Reduced flavodoxin (R10859, EC 1.17.7.3). Catalysed by (E)-4-hydroxy-3-methylbut-2-enyl-diphosphate synthase: ispG.
7) 1-Hydroxy-2-methyl-2-butenyl 4-diphosphate <=> Isopentenyl diphosphate. 1-Hydroxy-2-methyl-2-butenyl 4-diphosphate + 2 Reduced ferredoxin + 2 H+ <=> Isopentenyl diphosphate + 2 Oxidized ferredoxin + H2O (R05884, EC 1.17.7.4). Catalysed by 4-hydroxy-3-methylbut-2-en-1-yl diphosphate reductase: ispH1 (D7316_01560).
8) Isopentenyl diphosphate <=> Dimethylallyl diphosphate (R01123, EC 5.3.3.2). Catalysed by isopentenyl-diphosphate Delta-isomerase: idi (D7316_03185).

## Reaction sequence 3
1) L-Glutamyl-tRNA(Glu) <=> (S)-4-Amino-5-oxopentanoate. L-Glutamyl-tRNA(Glu) + NADPH + H+ <=> (S)-4-Amino-5-oxopentanoate + tRNA(Glu) + NADP+ (R04109, EC 1.2.1.70). Catalysed by glutamyl-tRNA reductase: hemA (D7316_04598).
2) (S)-4-Amino-5-oxopentanoate <=> 5-Aminolevulinate. 5-Aminolevulinate <=> (S)-4-Amino-5-oxopentanoate (R02272, EC 5.4.3.8). Catalysed by glutamate-1-semialdehyde 2,1-aminomutase: hemL (D7316_04627), kat (D7316_04752).
3) 5-Aminolevulinate <=> Porphobilinogen. 2 5-Aminolevulinate <=> Porphobilinogen + 2 H2O (R00036, EC 4.2.1.24). Catalysed by porphobilinogen synthase: hemB (D7316_04601).
4) Porphobilinogen <=> Hydroxymethylbilane. 4 Porphobilinogen + H2O <=> Hydroxymethylbilane + 4 Ammonia (R00084, EC 2.5.1.61). Catalysed by hydroxymethylbilane synthase: hemC (D7316_04599).
5) Hydroxymethylbilane <=> Uroporphyrinogen III. Hydroxymethylbilane <=> Uroporphyrinogen III + H2O (R03165, EC 4.2.1.75). Catalysed by uroporphyrinogen-III synthase: D7316_05194; uroporphyrinogen III methyltransferase / synthase: cysG_2 (D7316_04600).
6) Uroporphyrinogen III <=> Precorrin 2. 2 S-Adenosyl-L-methionine + Uroporphyrinogen III <=> 2 S-Adenosyl-L-homocysteine + Precorrin 2 (R03194, EC 2.1.1.107). Catalysed by uroporphyrin-III C-methyltransferase / precorrin-2 dehydrogenase / sirohydrochlorin ferrochelatase: cysG_1 (D7316_00661); uroporphyrinogen III methyltransferase / synthase: cysG_2.
7) Precorrin 2 <=> Sirohydrochlorin. Precorrin 2 + NAD+ <=> Sirohydrochlorin + NADH + H+ (R03947, EC 1.3.1.76). Catalysed by uroporphyrin-III C-methyltransferase / precorrin-2 dehydrogenase / sirohydrochlorin ferrochelatase: cysG_1.
8) Sirohydrochlorin <=> Siroheme. Siroheme + 2 H+ <=> Fe2+ + Sirohydrochlorin (R02864, EC 4.99.1.4). Catalysed by uroporphyrin-III C-methyltransferase / precorrin-2 dehydrogenase / sirohydrochlorin ferrochelatase: cysG_1.

## Reaction sequence 4
1) Phosphoenolpyruvate + D-Erythrose 4-phosphate <=> 2-Dehydro-3-deoxy-D-arabino-heptonate 7-phosphate. Phosphoenolpyruvate + D-Erythrose 4-phosphate + H2O <=> 2-Dehydro-3-deoxy-D-arabino-heptonate 7-phosphate + Orthophosphate (R01826, EC 2.5.1.54). Catalysed by 3-deoxy-7-phosphoheptulonate synthase: aroG_1 (D7316_00252), aroG_2 (D7316_01592).
2) 2-Dehydro-3-deoxy-D-arabino-heptonate 7-phosphate <=> 3-Dehydroquinate. 2-Dehydro-3-deoxy-D-arabino-heptonate 7-phosphate <=> 3-Dehydroquinate + Orthophosphate (R03083, EC 4.2.3.4). Catalysed by 3-dehydroquinate synthase: aroB (D7316_00853).
3) 3-Dehydroquinate <=> 3-Dehydroshikimate. 3-Dehydroquinate <=> 3-Dehydroshikimate + H2O (R03084, EC 4.2.1.10). Catalysed by 3-dehydroquinate dehydratase II: aroQ (D7316_03436).
4) 3-Dehydroshikimate <=> Shikimate. Shikimate + NADP+ <=> 3-Dehydroshikimate + NADPH + H+ (R02413, EC 1.1.1.25). Catalysed by shikimate dehydrogenase: D7316_01283.
5) Shikimate <=> Shikimate 3-phosphate. ATP + Shikimate <=> ADP + Shikimate 3-phosphate (R02412, EC 2.7.1.71). Catalysed by shikimate kinase: aroK (D7316_00852).
6) Shikimate 3-phosphate <=> 5-O-(1-Carboxyvinyl)-3-phosphoshikimate. Phosphoenolpyruvate + Shikimate 3-phosphate <=> Orthophosphate + 5-O-(1-Carboxyvinyl)-3-phosphoshikimate (R03460, EC 2.5.1.19). Catalysed by 3-phosphoshikimate 1-carboxyvinyltransferase: aroA_1 (D7316_01266), aroA_2 (D7316_05107).
7) 5-O-(1-Carboxyvinyl)-3-phosphoshikimate <=> Chorismate. 5-O-(1-Carboxyvinyl)-3-phosphoshikimate <=> Chorismate + Orthophosphate (R01714, EC 4.2.3.5). Catalysed by chorismate synthase: aroC (D7316_00851).

## Reaction sequence 5
1) Acetyl-CoA + Oxaloacetate <=> Citrate. Citrate + CoA <=> Acetyl-CoA + H2O + Oxaloacetate (R00351, EC 2.3.3.1, 2.3.3.5). Catalysed by citrate synthase: gltA2 (D7316_01952), citA_1 (D7316_01960), citZ (D7316_03075), citA_2 (D7316_03076); 2-methylcitrate synthase: gltA1 (D7316_01451).
2) Citrate <=> cis-Aconitate. Citrate <=> cis-Aconitate + H2O (R01325, EC 4.2.1.3). Catalysed by aconitate hydratase A / 2-methylisocitrate dehydratase: acnA (D7316_00931), dmdA (D7316_03309).
3) cis-Aconitate <=> Isocitrate. Isocitrate <=> cis-Aconitate + H2O (R01900, EC 4.2.1.3). Catalysed by aconitate hydratase A / 2-methylisocitrate dehydratase: acnA, dmdA.
4) Isocitrate <=> Glyoxylate. Isocitrate <=> Succinate + Glyoxylate (R00479, EC 4.1.3.1). Catalysed by isocitrate/methylisocitrate lyase: aceA (D7316_02729).
5) Acetyl-CoA + Glyoxylate <=> (S)-Malate. (S)-Malate + CoA <=> Acetyl-CoA + H2O + Glyoxylate (R00472, EC 2.3.3.9). Catalysed by malate synthase: glcB (D7316_01249).
6) (S)-Malate <=> Oxaloacetate. (S)-Malate + NAD+ <=> Oxaloacetate + NADH + H+ (R00342, EC 1.1.1.37). Catalysed by malate dehydrogenase: mdh (D7316_01262).

## Reaction sequence 6
1) L-Aspartate <=> 4-Phospho-L-aspartate. ATP + L-Aspartate <=> ADP + 4-Phospho-L-aspartate (R00480, EC 2.7.2.4). Catalysed by aspartate kinase: ask (D7316_03990).
2) 4-Phospho-L-aspartate <=> L-Aspartate 4-semialdehyde. L-Aspartate 4-semialdehyde + Orthophosphate + NADP+ <=> 4-Phospho-L-aspartate + NADPH + H+ (R02291, EC 1.2.1.11). Catalysed by aspartate-semialdehyde dehydrogenase: asd (D7316_03991).
3) L-Aspartate 4-semialdehyde <=> L-Homoserine. L-Homoserine + NAD+ <=> L-Aspartate 4-semialdehyde + NADH + H+ (R01773, EC 1.1.1.3). Catalysed by homoserine dehydrogenase: hom (D7316_01356). Alternatively: L-Homoserine + NADP+ <=> L-Aspartate 4-semialdehyde + NADPH + H+ (R01775, EC 1.1.1.3). Catalysed by homoserine dehydrogenase: hom.
4) L-Homoserine <=> O-Phospho-L-homoserine. ATP + L-Homoserine <=> ADP + O-Phospho-L-homoserine (R01771, EC 2.7.1.39). Catalysed by homoserine kinase: thrB_1 (D7316_01354).
5) O-Phospho-L-homoserine <=> L-Threonine. O-Phospho-L-homoserine + H2O <=> L-Threonine + Orthophosphate (R01466, EC 4.2.3.1). Catalysed by threonine synthase: thrC (D7316_01355).

## Reaction sequence 7 (genes listed for only part of it)
1) Geranylgeranyl diphosphate <=> Prephytoene diphosphate. 2 Geranylgeranyl diphosphate <=> Diphosphate + Prephytoene diphosphate (R02065, EC 2.5.1.32). Catalysed by 15-cis-phytoene synthase: crtB_1 (D7316_00255), crtB_2 (D7316_03184).
2) Prephytoene diphosphate <=> 15-cis-Phytoene. Prephytoene diphosphate <=> Diphosphate + 15-cis-Phytoene (R04218, EC 2.5.1.32). Catalysed by 15-cis-phytoene synthase: crtB_1, crtB_2.
3) 15-cis-Phytoene <=> 15,9'-dicis-Phytofluene. Reaction R09653. No gene is listed for this step.
4) 15,9'-dicis-Phytofluene <=> 9,15,9'-tricis-zeta-Carotene. Reaction R09654. No gene is listed for this step.
5) 9,15,9'-tricis-zeta-Carotene <=> 9,9'-dicis-zeta-Carotene. Reaction R09655. No gene is listed for this step.
6) 9,9'-dicis-zeta-Carotene <=> 7,9,9'-tricis-Neurosporene. Reaction R09656. No gene is listed for this step.
7) 7,9,9'-tricis-Neurosporene <=> 7,9,7',9'-tetracis-Lycopene. Reaction R09658. No gene is listed for this step.
8) 7,9,7',9'-tetracis-Lycopene <=> Lycopene. Reaction R07512. No gene is listed for this step.
9) From the product of step 2: 15-cis-Phytoene <=> all-trans-Phytofluene. 15-cis-Phytoene + Acceptor <=> all-trans-Phytofluene + Reduced acceptor (R09692, EC 1.3.99.28, 1.3.99.29, 1.3.99.31). Catalysed by phytoene desaturase: carA2_1 (D7316_00258).
10) all-trans-Phytofluene <=> all-trans-zeta-Carotene. all-trans-Phytofluene + Acceptor <=> all-trans-zeta-Carotene + Reduced acceptor (R04787, EC 1.3.99.28, 1.3.99.29, 1.3.99.31). Catalysed by phytoene desaturase: carA2_1.
11) all-trans-zeta-Carotene <=> all-trans-Neurosporene. all-trans-zeta-Carotene + Reduced acceptor + Oxygen <=> all-trans-Neurosporene + 2 H2O + Acceptor (R04798, EC 1.3.99.26, 1.3.99.28, 1.3.99.31). Catalysed by phytoene desaturase: carA2_1.
12) all-trans-Neurosporene <=> Lycopene. all-trans-Neurosporene + Reduced acceptor + Oxygen <=> Lycopene + Acceptor + 2 H2O (R04800, EC 1.3.99.26, 1.3.99.31). Catalysed by phytoene desaturase: carA2_1.

## Reaction sequence 8
1) L-Valine <=> 3-Methyl-2-oxobutanoic acid. Reaction R01214 (ilvE), as in step 5 of reaction sequence 1.
2) 3-Methyl-2-oxobutanoic acid <=> 2-Dehydropantoate. 5,10-Methylenetetrahydrofolate + 3-Methyl-2-oxobutanoic acid + H2O <=> Tetrahydrofolate + 2-Dehydropantoate (R01226, EC 2.1.2.11). Catalysed by 3-methyl-2-oxobutanoate hydroxymethyltransferase: panB (D7316_00190).
3) 2-Dehydropantoate <=> (R)-Pantoate. (R)-Pantoate + NADP+ <=> 2-Dehydropantoate + NADPH + H+ (R02472, EC 1.1.1.169). Catalysed by 2-dehydropantoate 2-reductase: D7316_02237, D7316_03832.
4) New starting compound: L-Aspartate <=> beta-Alanine. L-Aspartate <=> beta-Alanine + CO2 (R00489, EC 4.1.1.11, 4.1.1.15). Catalysed by aspartate 1-decarboxylase: panD_1 (D7316_01635), panD_2 (D7316_04479); glutamate decarboxylase: gadB (D7316_05242).
5) (R)-Pantoate + beta-Alanine <=> Pantothenate. ATP + (R)-Pantoate + beta-Alanine <=> AMP + Diphosphate + Pantothenate (R02473, EC 6.3.2.1). Catalysed by pantoate--beta-alanine ligase: panC (D7316_04478).

## Reaction sequence 9
1) 3-Methyl-2-oxobutanoic acid + Acetyl-CoA <=> alpha-Isopropylmalate. alpha-Isopropylmalate + CoA <=> Acetyl-CoA + 3-Methyl-2-oxobutanoic acid + H2O (R01213, EC 2.3.3.13). Catalysed by 2-isopropylmalate synthase: leuA (D7316_03982).
2) alpha-Isopropylmalate <=> (2R,3S)-3-Isopropylmalate. alpha-Isopropylmalate <=> 2-Isopropylmaleate + H2O (R03968, EC 4.2.1.33). Catalysed by 3-isopropylmalate/(R)-2-methylmalate dehydratase large subunit: leuC (D7316_00057); 3-isopropylmalate/(R)-2-methylmalate dehydratase small subunit: leuD (D7316_00058). Then: (2R,3S)-3-Isopropylmalate <=> 2-Isopropylmaleate + H2O (R04001, EC 4.2.1.33). Catalysed by 3-isopropylmalate/(R)-2-methylmalate dehydratase large subunit: leuC; 3-isopropylmalate/(R)-2-methylmalate dehydratase small subunit: leuD.
3) (2R,3S)-3-Isopropylmalate => 4-Methyl-2-oxopentanoate. (2R,3S)-3-Isopropylmalate + NAD+ <=> (2S)-2-Isopropyl-3-oxosuccinate + NADH + H+ (R04426, EC 1.1.1.85). Catalysed by 3-isopropylmalate dehydrogenase: leuB_1 (D7316_00399), leuB_2 (D7316_05465). Then: 4-Methyl-2-oxopentanoate + CO2 <=> (2S)-2-Isopropyl-3-oxosuccinate (R01652). Non-enzymatic.

## Reaction sequence 10
1) D-Glucose 1-phosphate <=> dTDP-glucose. dTTP + D-Glucose 1-phosphate <=> Diphosphate + dTDP-glucose (R02328, EC 2.7.7.24). Catalysed by glucose-1-phosphate thymidylyltransferase: rmlA (D7316_04088).
2) dTDP-glucose <=> dTDP-4-oxo-6-deoxy-D-glucose. dTDP-glucose <=> dTDP-4-oxo-6-deoxy-D-glucose + H2O (R06513, EC 4.2.1.46). Catalysed by dTDP-glucose 4,6-dehydratase: rmlB (D7316_04087).
3) dTDP-4-oxo-6-deoxy-D-glucose <=> dTDP-4-dehydro-beta-L-rhamnose (R06514, EC 5.1.3.13). Catalysed by dTDP-4-dehydrorhamnose 3,5-epimerase: novW (D7316_04089), rfbC (D7316_04750).
4) dTDP-4-dehydro-beta-L-rhamnose <=> dTDP-L-rhamnose. dTDP-L-rhamnose + NADP+ <=> dTDP-4-dehydro-beta-L-rhamnose + NADPH + H+ (R02777, EC 1.1.1.133). Catalysed by dTDP-4-dehydrorhamnose reductase: rmlD (D7316_01398).

## Reaction sequence 11
1) Dimethylallyl diphosphate + Isopentenyl diphosphate <=> Geranyl diphosphate. Dimethylallyl diphosphate + Isopentenyl diphosphate <=> Diphosphate + Geranyl diphosphate (R01658, EC 2.5.1.1). Catalysed by geranylgeranyl diphosphate synthase, type I: D7316_00259, D7316_03178.
2) Geranyl diphosphate + Isopentenyl diphosphate <=> trans,trans-Farnesyl diphosphate. Geranyl diphosphate + Isopentenyl diphosphate <=> Diphosphate + trans,trans-Farnesyl diphosphate (R02003, EC 2.5.1.10). Catalysed by geranylgeranyl diphosphate synthase, type I: D7316_00259, D7316_03178.
3) trans,trans-Farnesyl diphosphate + Isopentenyl diphosphate <=> Geranylgeranyl diphosphate. trans,trans-Farnesyl diphosphate + Isopentenyl diphosphate <=> Diphosphate + Geranylgeranyl diphosphate (R02061, EC 2.5.1.29). Catalysed by geranylgeranyl diphosphate synthase, type I: D7316_00259, D7316_03178.

## Reaction sequence 12 (genes listed for only part of it)
1) L-Glutamate <=> L-Glutamyl-tRNA(Glu). tRNA(Glu) + L-Glutamate + ATP <=> L-Glutamyl-tRNA(Glu) + Diphosphate + AMP (R05578, EC 6.1.1.17). Catalysed by glutamyl-tRNA synthetase: gltX_1 (D7316_03314), gltX_2 (D7316_05469).
2) L-Glutamyl-tRNA(Glu) <=> (S)-4-Amino-5-oxopentanoate. Reaction R04109 (hemA), as in step 1 of reaction sequence 3.
3) (S)-4-Amino-5-oxopentanoate <=> 5-Aminolevulinate. Reaction R02272 (hemL, kat), as in step 2 of reaction sequence 3.
4) 5-Aminolevulinate <=> Porphobilinogen. Reaction R00036 (hemB), as in step 3 of reaction sequence 3.
5) Porphobilinogen <=> Hydroxymethylbilane. Reaction R00084 (hemC), as in step 4 of reaction sequence 3.
6) Hydroxymethylbilane <=> Uroporphyrinogen III. Reaction R03165 (D7316_05194, cysG_2), as in step 5 of reaction sequence 3.
7) Uroporphyrinogen III <=> Coproporphyrinogen III. Uroporphyrinogen III <=> Coproporphyrinogen III + 4 CO2 (R03197, EC 4.1.1.37). Catalysed by uroporphyrinogen decarboxylase: hemE (D7316_00784).
8) Coproporphyrinogen III <=> Protoporphyrinogen IX. Reaction R03220 or R06895. No gene is listed for this step.
9) Protoporphyrinogen IX <=> Protoporphyrin. Protoporphyrinogen IX + 3 Oxygen <=> Protoporphyrin + 3 Hydrogen peroxide (R03222, EC 1.3.3.4). Catalysed by protoporphyrinogen/coproporphyrinogen III oxidase: hemY (D7316_00785). Alternatively: Protoporphyrinogen IX + 3 Quinone <=> Protoporphyrin + 3 Hydroquinone (R09489, EC 1.3.5.3). Catalysed by menaquinone-dependent protoporphyrinogen oxidase: D7316_01122.
10) Protoporphyrin <=> Heme. Protoporphyrin + Fe2+ <=> Heme + 2 H+ (R00310, EC 4.98.1.1). Catalysed by protoporphyrin/coproporphyrin ferrochelatase: hemH (D7316_00939).

## Reaction sequence 13 (genes listed for only part of it)
1) 5-Phospho-alpha-D-ribose 1-diphosphate <=> 1-(5-Phospho-D-ribosyl)-ATP. 1-(5-Phospho-D-ribosyl)-ATP + Diphosphate <=> ATP + 5-Phospho-alpha-D-ribose 1-diphosphate (R01071, EC 2.4.2.17). Catalysed by ATP phosphoribosyltransferase: hisG (D7316_00994).
2) 1-(5-Phospho-D-ribosyl)-ATP <=> Phosphoribosyl-AMP. 1-(5-Phospho-D-ribosyl)-ATP + H2O <=> Phosphoribosyl-AMP + Diphosphate (R04035, EC 3.6.1.31). Catalysed by phosphoribosyl-ATP pyrophosphohydrolase: hisE (D7316_00993).
3) Phosphoribosyl-AMP <=> 5-(5-Phospho-D-ribosylaminoformimino)-1-(5-phosphoribosyl)-imidazole-4-carboxamide. Phosphoribosyl-AMP + H2O <=> 5-(5-Phospho-D-ribosylaminoformimino)-1-(5-phosphoribosyl)-imidazole-4-carboxamide (R04037, EC 3.5.4.19). Catalysed by phosphoribosyl-AMP cyclohydrolase: hisI (D7316_00337).
4) 5-(5-Phospho-D-ribosylaminoformimino)-1-(5-phosphoribosyl)-imidazole-4-carboxamide <=> N-(5'-Phospho-D-1'-ribulosylformimino)-5-amino-1-(5''-phospho-D-ribosyl)-4-imidazolecarboxamide (R04640, EC 5.3.1.16). Catalysed by phosphoribosyl isomerase A: priA_1 (D7316_00334).
5) N-(5'-Phospho-D-1'-ribulosylformimino)-5-amino-1-(5''-phospho-D-ribosyl)-4-imidazolecarboxamide <=> D-erythro-1-(Imidazol-4-yl)glycerol 3-phosphate. N-(5'-Phospho-D-1'-ribulosylformimino)-5-amino-1-(5''-phospho-D-ribosyl)-4-imidazolecarboxamide + L-Glutamine <=> D-erythro-1-(Imidazol-4-yl)glycerol 3-phosphate + 1-(5'-Phosphoribosyl)-5-amino-4-imidazolecarboxamide + L-Glutamate (R04558, EC 4.3.2.10). Catalysed by imidazole glycerol-phosphate synthase subunit HisF: hisF (D7316_00336); imidazole glycerol-phosphate synthase subunit HisH: hisH (D7316_00332).
6) D-erythro-1-(Imidazol-4-yl)glycerol 3-phosphate <=> 3-(Imidazol-4-yl)-2-oxopropyl phosphate. D-erythro-1-(Imidazol-4-yl)glycerol 3-phosphate <=> 3-(Imidazol-4-yl)-2-oxopropyl phosphate + H2O (R03457, EC 4.2.1.19). Catalysed by imidazoleglycerol-phosphate dehydratase: hisB (D7316_00331).
7) 3-(Imidazol-4-yl)-2-oxopropyl phosphate <=> L-Histidinol phosphate. L-Histidinol phosphate + 2-Oxoglutarate <=> 3-(Imidazol-4-yl)-2-oxopropyl phosphate + L-Glutamate (R03243, EC 2.6.1.9). Catalysed by histidinol-phosphate aminotransferase: D7316_00183, hisC (D7316_00330), pat_1 (D7316_00922), pat_2 (D7316_01884), pat_3 (D7316_03352).
8) L-Histidinol phosphate <=> L-Histidinol. Reaction R03013. No gene is listed for this step.
9) L-Histidinol <=> L-Histidinal. L-Histidinol + NAD+ <=> L-Histidinal + NADH + H+ (R03012, EC 1.1.1.23). Catalysed by histidinol dehydrogenase: hisD (D7316_00329).
10) L-Histidinal <=> L-Histidine. L-Histidinal + H2O + NAD+ <=> L-Histidine + NADH + H+ (R01163, EC 1.1.1.23). Catalysed by histidinol dehydrogenase: hisD.

## Reaction sequence 14 (genes listed for only part of it)
1) GTP <=> 2,5-Diamino-6-(5-phospho-D-ribosylamino)pyrimidin-4(3H)-one. GTP + 4 H2O <=> Formate + 2,5-Diamino-6-(5-phospho-D-ribosylamino)pyrimidin-4(3H)-one + 2 Orthophosphate (R00425, EC 3.5.4.25). Catalysed by 3,4-dihydroxy 2-butanone 4-phosphate synthase / GTP cyclohydrolase II: ribBA (D7316_00879).
2) 2,5-Diamino-6-(5-phospho-D-ribosylamino)pyrimidin-4(3H)-one <=> 5-Amino-6-(5'-phosphoribosylamino)uracil. 2,5-Diamino-6-(5-phospho-D-ribosylamino)pyrimidin-4(3H)-one + H2O <=> 5-Amino-6-(5'-phosphoribosylamino)uracil + Ammonia (R03459, EC 3.5.4.26). Catalysed by diaminohydroxyphosphoribosylaminopyrimidine deaminase / 5-amino-6-(5-phosphoribosylamino)uracil reductase: ribD (D7316_00877).
3) 5-Amino-6-(5'-phosphoribosylamino)uracil <=> 5-Amino-6-(5'-phospho-D-ribitylamino)uracil. 5-Amino-6-(5'-phospho-D-ribitylamino)uracil + NADP+ <=> 5-Amino-6-(5'-phosphoribosylamino)uracil + NADPH + H+ (R03458, EC 1.1.1.193). Catalysed by diaminohydroxyphosphoribosylaminopyrimidine deaminase / 5-amino-6-(5-phosphoribosylamino)uracil reductase: ribD.
4) 5-Amino-6-(5'-phospho-D-ribitylamino)uracil <=> 5-Amino-6-(1-D-ribitylamino)uracil. Reaction R07280. No gene is listed for this step.
5) New starting compound: D-Ribulose 5-phosphate <=> L-3,4-Dihydroxybutan-2-one 4-phosphate. D-Ribulose 5-phosphate <=> L-3,4-Dihydroxybutan-2-one 4-phosphate + Formate (R07281, EC 4.1.99.12). Catalysed by 3,4-dihydroxy 2-butanone 4-phosphate synthase / GTP cyclohydrolase II: ribBA.
6) 5-Amino-6-(1-D-ribitylamino)uracil + L-3,4-Dihydroxybutan-2-one 4-phosphate <=> 6,7-Dimethyl-8-(D-ribityl)lumazine. 5-Amino-6-(1-D-ribitylamino)uracil + L-3,4-Dihydroxybutan-2-one 4-phosphate <=> 6,7-Dimethyl-8-(D-ribityl)lumazine + 2 H2O + Orthophosphate (R04457, EC 2.5.1.78). Catalysed by 6,7-dimethyl-8-ribityllumazine synthase: ribH (D7316_00880).
7) 6,7-Dimethyl-8-(D-ribityl)lumazine <=> Riboflavin. 2 6,7-Dimethyl-8-(D-ribityl)lumazine <=> Riboflavin + 5-Amino-6-(1-D-ribitylamino)uracil (R00066, EC 2.5.1.9). Catalysed by riboflavin synthase: ribE (D7316_00878).
8) Riboflavin <=> FMN. ATP + Riboflavin <=> ADP + FMN (R00549, EC 2.7.1.26). Catalysed by riboflavin kinase / FMN adenylyltransferase: ribF (D7316_00680).
9) FMN <=> FAD. ATP + FMN <=> Diphosphate + FAD (R00161, EC 2.7.7.2). Catalysed by riboflavin kinase / FMN adenylyltransferase: ribF.

## Reaction sequence 15 (genes listed for only part of it)
1) Chorismate <=> Isochorismate (R01717, EC 5.4.4.2). Catalysed by isochorismate synthase: menF_1 (D7316_01636), menF_2 (D7316_04456).
2) Isochorismate <=> 2-Succinyl-5-enolpyruvyl-6-hydroxy-3-cyclohexene-1-carboxylate. Isochorismate + 2-Oxoglutarate <=> 2-Succinyl-5-enolpyruvyl-6-hydroxy-3-cyclohexene-1-carboxylate + CO2 (R08165, EC 2.2.1.9). Catalysed by 2-succinyl-5-enolpyruvyl-6-hydroxy-3-cyclohexene-1-carboxylate synthase: menD (D7316_04759).
3) 2-Succinyl-5-enolpyruvyl-6-hydroxy-3-cyclohexene-1-carboxylate <=> (1R,6R)-6-Hydroxy-2-succinylcyclohexa-2,4-diene-1-carboxylate. Reaction R08166. No gene is listed for this step.
4) (1R,6R)-6-Hydroxy-2-succinylcyclohexa-2,4-diene-1-carboxylate <=> 2-Succinylbenzoate. 2-Succinylbenzoate + H2O <=> (1R,6R)-6-Hydroxy-2-succinylcyclohexa-2,4-diene-1-carboxylate (R04031, EC 4.2.1.113). Catalysed by o-succinylbenzoate synthase: menC_1 (D7316_02269), menC_2 (D7316_04909).
5) 2-Succinylbenzoate <=> 2-Succinylbenzoyl-CoA. ATP + 2-Succinylbenzoate + CoA <=> AMP + Diphosphate + 2-Succinylbenzoyl-CoA (R04030, EC 6.2.1.26). Catalysed by o-succinylbenzoate---CoA ligase: menE_5 (D7316_04726).
6) 2-Succinylbenzoyl-CoA <=> 1,4-Dihydroxy-2-naphthoyl-CoA. 2-Succinylbenzoyl-CoA <=> 1,4-Dihydroxy-2-naphthoyl-CoA + H2O (R07263, EC 4.1.3.36). Catalysed by naphthoate synthase: menB_3 (D7316_03219), menB_4 (D7316_03220), menB_5 (D7316_04745).
7) 1,4-Dihydroxy-2-naphthoyl-CoA <=> 1,4-Dihydroxy-2-naphthoate. 1,4-Dihydroxy-2-naphthoyl-CoA + H2O <=> 1,4-Dihydroxy-2-naphthoate + CoA (R07262, EC 3.1.2.28). Catalysed by 1,4-dihydroxy-2-naphthoyl-CoA hydrolase: D7316_01241.
8) 1,4-Dihydroxy-2-naphthoate + all-trans-Polyprenyl diphosphate <=> Demethylmenaquinol. all-trans-Polyprenyl diphosphate + 1,4-Dihydroxy-2-naphthoate <=> Demethylmenaquinol + Diphosphate + CO2 (R10757, EC 2.5.1.74). Catalysed by 1,4-dihydroxy-2-naphthoate polyprenyltransferase: menA (D7316_04660).
9) Demethylmenaquinol <=> Menaquinol. Demethylmenaquinol + S-Adenosyl-L-methionine <=> Menaquinol + S-Adenosyl-L-homocysteine (R09736, EC 2.1.1.163). Catalysed by demethylmenaquinone methyltransferase / 2-methoxy-6-polyprenyl-1,4-benzoquinol methylase: menG_4 (D7316_04764).

## Reaction sequence 16 (genes listed for only part of it)
1) L-Aspartate <=> 4-Phospho-L-aspartate. Reaction R00480 (ask), as in step 1 of reaction sequence 6.
2) 4-Phospho-L-aspartate <=> L-Aspartate 4-semialdehyde. Reaction R02291 (asd), as in step 2 of reaction sequence 6.
3) L-Aspartate 4-semialdehyde <=> (2S,4S)-4-Hydroxy-2,3,4,5-tetrahydrodipicolinate. L-Aspartate 4-semialdehyde + Pyruvate <=> (2S,4S)-4-Hydroxy-2,3,4,5-tetrahydrodipicolinate + H2O (R10147, EC 4.3.3.7). Catalysed by 4-hydroxy-tetrahydrodipicolinate synthase: dapA (D7316_00709).
4) (2S,4S)-4-Hydroxy-2,3,4,5-tetrahydrodipicolinate <=> 2,3,4,5-Tetrahydrodipicolinate. 2,3,4,5-Tetrahydrodipicolinate + NAD+ + H2O <=> (2S,4S)-4-Hydroxy-2,3,4,5-tetrahydrodipicolinate + NADH + H+ (R04198, EC 1.17.1.8). Catalysed by 4-hydroxy-tetrahydrodipicolinate reductase: dapB (D7316_00687), D7316_03107. Alternatively: 2,3,4,5-Tetrahydrodipicolinate + NADP+ + H2O <=> (2S,4S)-4-Hydroxy-2,3,4,5-tetrahydrodipicolinate + NADPH + H+ (R04199, EC 1.17.1.8). Catalysed by 4-hydroxy-tetrahydrodipicolinate reductase: dapB, D7316_03107.
5) 2,3,4,5-Tetrahydrodipicolinate <=> LL-2,6-Diaminoheptanedioate. Reaction R07613. No gene is listed for this step.
6) LL-2,6-Diaminoheptanedioate <=> meso-2,6-Diaminoheptanedioate (R02735, EC 5.1.1.7). Catalysed by diaminopimelate epimerase: dapF (D7316_00736).
7) meso-2,6-Diaminoheptanedioate <=> L-Lysine. meso-2,6-Diaminoheptanedioate <=> L-Lysine + CO2 (R00451, EC 4.1.1.20). Catalysed by diaminopimelate decarboxylase: lysA_1 (D7316_01357), lysA_2 (D7316_02854).

## Reaction sequence 17
1) Chorismate <=> Anthranilate. Chorismate + Ammonia <=> Anthranilate + Pyruvate + H2O (R00985, EC 4.1.3.27). Catalysed by anthranilate synthase component I: trpE (D7316_00339). Alternatively: Chorismate + L-Glutamine <=> Anthranilate + Pyruvate + L-Glutamate (R00986, EC 4.1.3.27). Catalysed by anthranilate synthase component I: trpE.
2) Anthranilate <=> N-(5-Phospho-D-ribosyl)anthranilate. N-(5-Phospho-D-ribosyl)anthranilate + Diphosphate <=> Anthranilate + 5-Phospho-alpha-D-ribose 1-diphosphate (R01073, EC 2.4.2.18). Catalysed by anthranilate phosphoribosyltransferase: trpD (D7316_00235).
3) N-(5-Phospho-D-ribosyl)anthranilate <=> 1-(2-Carboxyphenylamino)-1-deoxy-D-ribulose 5-phosphate (R03509, EC 5.3.1.24). Catalysed by phosphoribosyl isomerase A: priA_1.
4) 1-(2-Carboxyphenylamino)-1-deoxy-D-ribulose 5-phosphate <=> Indoleglycerol phosphate. 1-(2-Carboxyphenylamino)-1-deoxy-D-ribulose 5-phosphate <=> Indoleglycerol phosphate + CO2 + H2O (R03508, EC 4.1.1.48). Catalysed by indole-3-glycerol phosphate synthase: trpC (D7316_00341).
5) Indoleglycerol phosphate <=> L-Tryptophan. L-Serine + Indoleglycerol phosphate <=> L-Tryptophan + D-Glyceraldehyde 3-phosphate + H2O (R02722, EC 4.2.1.20). Catalysed by tryptophan synthase alpha chain: trpA (D7316_00343); tryptophan synthase beta chain: trpB_1 (D7316_00342); tryptophan synthase beta chain: trpB_2 (D7316_03909).

## Reaction sequence 18 (genes listed for only part of it)
1) D-Glucose 1-phosphate <=> ADP-glucose. ATP + D-Glucose 1-phosphate <=> Diphosphate + ADP-glucose (R00948, EC 2.7.7.27). Catalysed by glucose-1-phosphate adenylyltransferase: glgC_1 (D7316_01185), glgC_2 (D7316_05384).
2) ADP-glucose <=> Amylose. Reaction R02421. No gene is listed for this step.
3) Amylose <=> Starch (R02110, EC 2.4.1.18). Catalysed by 1,4-alpha-glucan branching enzyme: glgB (D7316_00465); 1,4-alpha-glucan branching enzyme: D7316_05426.
4) Starch <=> Maltodextrin. Starch + n H2O <=> (n+1) Maltodextrin (R11261, EC 3.2.1.68). Catalysed by isoamylase: glgX (D7316_00313).
5) Maltodextrin <=> 1-alpha-D-[(1->4)-alpha-D-Glucosyl](n-1)-alpha-D-glucopyranoside (R01824, EC 5.4.99.15). Catalysed by (1->4)-alpha-D-glucan 1-alpha-D-glucosylmutase: treY (D7316_00312).
6) 1-alpha-D-[(1->4)-alpha-D-Glucosyl](n-1)-alpha-D-glucopyranoside <=> alpha,alpha-Trehalose. 1-alpha-D-[(1->4)-alpha-D-Glucosyl](n-1)-alpha-D-glucopyranoside + H2O <=> alpha,alpha-Trehalose + Maltodextrin (R11256, EC 3.2.1.141). Catalysed by maltooligosyltrehalose trehalohydrolase: treZ (D7316_00302).

## Reaction sequence 19 (genes listed for only part of it)
1) Ammonia <=> L-Glutamine. ATP + L-Glutamate + Ammonia <=> ADP + Orthophosphate + L-Glutamine (R00253, EC 6.3.1.2). Catalysed by glutamine synthetase: glnA_1 (D7316_00192), glnA_2 (D7316_00203), ipuC_1 (D7316_00206), glnA_3 (D7316_01906), D7316_03134, ipuC_2 (D7316_03370).
2) L-Glutamine <=> Carbamoyl phosphate. 2 ATP + L-Glutamine + HCO3- + H2O <=> 2 ADP + Orthophosphate + L-Glutamate + Carbamoyl phosphate (R00575, EC 6.3.5.5). Catalysed by carbamoyl-phosphate synthase large subunit: carB (D7316_00863); carbamoyl-phosphate synthase small subunit: carA (D7316_00862).
3) Carbamoyl phosphate <=> L-Citrulline. Carbamoyl phosphate + L-Ornithine <=> Orthophosphate + L-Citrulline (R01398, EC 2.1.3.3). Catalysed by ornithine carbamoyltransferase: argF (D7316_00440).
4) L-Citrulline <=> N-(L-Arginino)succinate. ATP + L-Citrulline + L-Aspartate <=> AMP + Diphosphate + N-(L-Arginino)succinate (R01954, EC 6.3.4.5). Catalysed by argininosuccinate synthase: argG (D7316_00442).
5) N-(L-Arginino)succinate <=> L-Arginine. N-(L-Arginino)succinate <=> Fumarate + L-Arginine (R01086, EC 4.3.2.1). Catalysed by argininosuccinate lyase: argH (D7316_00443).
6) L-Arginine <=> CO2 + Ammonia. Reaction R13308. No gene is listed for this step.

## Reaction sequence 20
1) Chorismate <=> Prephenate (R01715, EC 5.4.99.5). Catalysed by chorismate mutase: D7316_01879.
2) Prephenate <=> Phenylpyruvate. Prephenate <=> Phenylpyruvate + H2O + CO2 (R01373, EC 4.2.1.51). Catalysed by prephenate dehydratase: pheA (D7316_03493).
3) Phenylpyruvate <=> L-Phenylalanine. L-Phenylalanine + 2-Oxoglutarate <=> Phenylpyruvate + L-Glutamate (R00694, EC 2.6.1.9). Catalysed by histidinol-phosphate aminotransferase: D7316_00183, hisC, pat_1, pat_2, pat_3.

This pathway is Biosynthesis of secondary metabolites - Gordonia insulae.
KEGG pathway gom01110
Class: Pathway map
